One subsystem of Skeletal Muscle ['T1(81436)'] (ACabbia/tissueModels-distance), a genome-scale metabolic model of an organism or community that the file does not name: 11 reactions and 10 genes.
The model file names no subsystems; reactions are grouped by the subsystem or pathway that their identifiers have in BiGG, VMH, KEGG or MetaCyc, so a group may be only a fragment of its pathway.

1. RE0344, EC 3.1.2.2
   H2O + stearoyl-CoA(4-) <=> coenzyme A(4-) + H+ + stearate  (mitochondrion)
   Genes: HGNC:18431 or HGNC:24157

2. RE0577
   icosanoyl-CoA + H2O <=> arachidate + coenzyme A(4-) + H+  (mitochondrion)
   Genes: HGNC:18431 or HGNC:24157

3. RE0578
   behenoyl-CoA(4-) + H2O <=> coenzyme A(4-) + behenate + H+  (mitochondrion)
   Genes: HGNC:18431 or HGNC:24157

4. RE0579
   H2O + tetracosanoyl-CoA(4-) <=> coenzyme A(4-) + H+ + lignocerate  (mitochondrion)
   Genes: HGNC:18431 or HGNC:24157

5. RE0578
   behenoyl-CoA(4-) + H2O <=> coenzyme A(4-) + behenate + H+  (cytoplasm)
   Genes: HGNC:33128 or HGNC:33159 or HGNC:932

6. fatty-acid--CoA ligase (myristate, n-C14:0)
   ATP(4-) + coenzyme A(4-) + myristate => AMP(2-) + diphosphate(3-) + myristoyl-CoA(4-)  (cytoplasm)
   Genes: HGNC:3570

7. fatty-acid--CoA ligase (palmitate, n-C16:0)
   ATP(4-) + coenzyme A(4-) + palmitate => AMP(2-) + palmitoyl-CoA(4-) + diphosphate(3-)  (cytoplasm)
   Genes: HGNC:3571 or HGNC:3569 or HGNC:3570 or HGNC:3570 or HGNC:16496 or HGNC:16496

8. fatty-acid--CoA ligase (stearate, n-C18:0)
   ATP(4-) + coenzyme A(4-) + stearate => AMP(2-) + diphosphate(3-) + stearoyl-CoA(4-)  (cytoplasm)
   Genes: HGNC:3571 or HGNC:3569 or HGNC:3570 or HGNC:3570 or HGNC:16496 or HGNC:16496

9. C181 fatty acid activation
   ATP(4-) + coenzyme A(4-) + oleate => AMP(2-) + oleoyl-CoA(4-) + diphosphate(3-)  (cytoplasm)
   Genes: HGNC:24174 or HGNC:3569 or HGNC:3570 or HGNC:3571

10. RE0579
   H2O + tetracosanoyl-CoA(4-) <=> coenzyme A(4-) + H+ + lignocerate  (cytoplasm)
   Genes: HGNC:33128 or HGNC:33159 or HGNC:932

11. RE3237
   H2O + (15Z)-tetracosenoyl-CoA(4-) <=> coenzyme A(4-) + H+ + (15Z)-tetracosenoate  (cytoplasm)

Subsystem: Fatty acid synthesis